pcSecKmarx (edkerk/pcSecYeastSpecies): Transport (part 48 of 103)
Organism: an organism or community that the file does not name
21455 reactions and 269 genes.
The model file names no subsystems; reactions are grouped by the subsystem or pathway that their identifiers have in BiGG, VMH, KEGG or MetaCyc, so a group may be only a fragment of its pathway.

reaction | equation | compartment | EC | gene rule | PMID
KLMA 20319 M9 ERAD sec Dsk2p Rad23p Png1p Uba1p complex | KLMA 20319 M9 misf G6 [cytoplasm] → 2 N-acetyl-alpha-D-glucosamine 1-phosphate [cytoplasm] + 7 D-mannose [endoplasmic reticulum] + KLMA 20319 misfolding [cytoplasm] | several | - | - | -
KLMA 20319 M8 GNG G4 mature GLER COPI formation Arf1p Gea1p Gea2p Rer1p Erd2p Cop1p Sec26p Sec27p Sec21p Ret2p Sec28p Ret3p | 2 H2O [cytoplasm] + 2 GTP [cytoplasm] + KLMA 20319 M8 GNG G4 mature[Golgi] [Golgi] → 2 H+ [cytoplasm] + 2 phosphate [cytoplasm] + 2 GDP [cytoplasm] + KLMA 20319 M8 GNG G4 mature COPI G1 [cytoplasm] | several | - | - | -
KLMA 20319 M8 GNG G4 mature GLER COPI uncoating and fission Rer1p Ret2p Cop1p Sec27p Sec21p Bet1p | KLMA 20319 M8 GNG G4 mature COPI G1 [cytoplasm] → KLMA_20319_mature [endoplasmic reticulum] | several | - | - | -
KLMA_20323_Post_translation_PSTA_sec_BIP_NEFS_complex | 11 ATP [cytoplasm] + 11 H2O [cytoplasm] + KLMA 20323 translocate 3 [cytoplasm] → 11 H+ [cytoplasm] + 11 ADP [cytoplasm] + 11 phosphate [cytoplasm] + KLMA_20323 [endoplasmic reticulum] | several | - | - | -
KLMA_20323_Survaliancecplx formation of misfoled protein_Yos9p_Hrd1p_Hrd3p | 8 Ubiquitin for Transfer [cytoplasm] + KLMA_20323_misf_G5 [endoplasmic reticulum] → 8 Ubiquitin [cytoplasm] + KLMA 20323 misf G6 [cytoplasm] | several | - | - | -
KLMA 20323 mature LDSV Arf1p Sec3p Sec5p Sec6p Sec8p Sec10p Sec15p Exo70p Exo84p Sec4p Chc1p Clc1p | H2O [cytoplasm] + GTP [cytoplasm] + KLMA 20323 mature[Golgi] [Golgi] → H+ [cytoplasm] + phosphate [cytoplasm] + GDP [cytoplasm] + KLMA_20323_folding [cell envelope] | several | - | - | -
r_1503_2_fwd_complex_formation | KLMA_20323_folding [cell envelope] → r 1503 2 fwd complex [cytoplasm] | several | - | - | -
r_1503_2_rvs_complex_formation | KLMA_20323_folding [cell envelope] → r 1503 2 rvs complex [cytoplasm] | several | - | - | -
KLMA_20326_Post_translation_PSTA_sec_BIP_NEFS_complex | 12 ATP [cytoplasm] + 12 H2O [cytoplasm] + KLMA 20326 translocate 3 [cytoplasm] → 12 H+ [cytoplasm] + 12 ADP [cytoplasm] + 12 phosphate [cytoplasm] + KLMA_20326 [endoplasmic reticulum] | several | - | - | -
KLMA_20326_Survaliancecplx formation of misfoled protein_Yos9p_Hrd1p_Hrd3p | 8 Ubiquitin for Transfer [cytoplasm] + KLMA_20326_misf_G5 [endoplasmic reticulum] → 8 Ubiquitin [cytoplasm] + KLMA 20326 misf G6 [cytoplasm] | several | - | - | -
KLMA 20326 mature LDSV Arf1p Sec3p Sec5p Sec6p Sec8p Sec10p Sec15p Exo70p Exo84p Sec4p Chc1p Clc1p | H2O [cytoplasm] + GTP [cytoplasm] + KLMA 20326 mature[Golgi] [Golgi] → H+ [cytoplasm] + phosphate [cytoplasm] + GDP [cytoplasm] + KLMA_20326_folding [cell envelope] | several | - | - | -
r_1703_6_complex_formation | KLMA_20326_folding [cell envelope] → r 1703 6 complex [cytoplasm] | several | - | - | -
Importing KLMA_20351 into m | KLMA 20351 peptide [cytoplasm] → KLMA 20351 peptide [mitochondrion] | several | - | - | -
export KLMA_20351 subunit from m | KLMA 20351 subunit [mitochondrion] → KLMA 20351 subunit [cytoplasm] | several | - | - | -
KLMA_20366 Signal peptidase | H2O [cytoplasm] + KLMA 20366 translocate 3 [cytoplasm] → KLMA_20366 [endoplasmic reticulum] + KLMA_20366_sp [endoplasmic reticulum] | several | - | - | -
KLMA_20366_export sp to cytosol | KLMA_20366_sp [endoplasmic reticulum] → KLMA 20366 sp [cytoplasm] | several | - | - | -
KLMA_20366_M9_Survaliancecplx formation of misfoled protein_Yos9p_Hrd1p_Hrd3p | 8 Ubiquitin for Transfer [cytoplasm] + KLMA_20366_M9_misf_G5 [endoplasmic reticulum] → 8 Ubiquitin [cytoplasm] + KLMA 20366 M9 misf G6 [cytoplasm] | several | - | - | -
KLMA 20366 M9 ERAD sec Dsk2p Rad23p Png1p Uba1p complex | KLMA 20366 M9 misf G6 [cytoplasm] → 4 N-acetyl-alpha-D-glucosamine 1-phosphate [cytoplasm] + 14 D-mannose [endoplasmic reticulum] + KLMA 20366 misfolding [cytoplasm] | several | - | - | -
KLMA 20366 M8 GNG G4 mature LDSV Arf1p Sec3p Sec5p Sec6p Sec8p Sec10p Sec15p Exo70p Exo84p Sec4p Chc1p Clc1p | H2O [cytoplasm] + GTP [cytoplasm] + KLMA 20366 M8 GNG G4 mature[Golgi] [Golgi] → H+ [cytoplasm] + phosphate [cytoplasm] + GDP [cytoplasm] + KLMA_20366_folding [cell envelope] | several | - | - | -
r_1368_17_complex_formation | KLMA_20366_folding [cell envelope] → r 1368 17 complex [cytoplasm] | several | - | - | -
r_1451_8_fwd_complex_formation | KLMA_20366_folding [cell envelope] → r 1451 8 fwd complex [cytoplasm] | several | - | - | -
r_1451_8_rvs_complex_formation | KLMA_20366_folding [cell envelope] → r 1451 8 rvs complex [cytoplasm] | several | - | - | -
r_1452_12_fwd_complex_formation | KLMA_20366_folding [cell envelope] → r 1452 12 fwd complex [cytoplasm] | several | - | - | -
r_1452_12_rvs_complex_formation | KLMA_20366_folding [cell envelope] → r 1452 12 rvs complex [cytoplasm] | several | - | - | -
r_1453_14_fwd_complex_formation | KLMA_20366_folding [cell envelope] → r 1453 14 fwd complex [cytoplasm] | several | - | - | -
r_1453_14_rvs_complex_formation | KLMA_20366_folding [cell envelope] → r 1453 14 rvs complex [cytoplasm] | several | - | - | -
r_1454_3_fwd_complex_formation | KLMA_20366_folding [cell envelope] → r 1454 3 fwd complex [cytoplasm] | several | - | - | -
r_1454_3_rvs_complex_formation | KLMA_20366_folding [cell envelope] → r 1454 3 rvs complex [cytoplasm] | several | - | - | -
r_1456_3_fwd_complex_formation | KLMA_20366_folding [cell envelope] → r 1456 3 fwd complex [cytoplasm] | several | - | - | -
r_1456_3_rvs_complex_formation | KLMA_20366_folding [cell envelope] → r 1456 3 rvs complex [cytoplasm] | several | - | - | -
r_1458_14_fwd_complex_formation | KLMA_20366_folding [cell envelope] → r 1458 14 fwd complex [cytoplasm] | several | - | - | -
r_1458_14_rvs_complex_formation | KLMA_20366_folding [cell envelope] → r 1458 14 rvs complex [cytoplasm] | several | - | - | -
r_1459_15_fwd_complex_formation | KLMA_20366_folding [cell envelope] → r 1459 15 fwd complex [cytoplasm] | several | - | - | -
r_1459_15_rvs_complex_formation | KLMA_20366_folding [cell envelope] → r 1459 15 rvs complex [cytoplasm] | several | - | - | -
r_1460_16_fwd_complex_formation | KLMA_20366_folding [cell envelope] → r 1460 16 fwd complex [cytoplasm] | several | - | - | -
r_1460_16_rvs_complex_formation | KLMA_20366_folding [cell envelope] → r 1460 16 rvs complex [cytoplasm] | several | - | - | -
r_1462_6_fwd_complex_formation | KLMA_20366_folding [cell envelope] → r 1462 6 fwd complex [cytoplasm] | several | - | - | -
r_1462_6_rvs_complex_formation | KLMA_20366_folding [cell envelope] → r 1462 6 rvs complex [cytoplasm] | several | - | - | -
r_1463_6_fwd_complex_formation | KLMA_20366_folding [cell envelope] → r 1463 6 fwd complex [cytoplasm] | several | - | - | -
r_1463_6_rvs_complex_formation | KLMA_20366_folding [cell envelope] → r 1463 6 rvs complex [cytoplasm] | several | - | - | -
r_1464_16_fwd_complex_formation | KLMA_20366_folding [cell envelope] → r 1464 16 fwd complex [cytoplasm] | several | - | - | -
r_1464_16_rvs_complex_formation | KLMA_20366_folding [cell envelope] → r 1464 16 rvs complex [cytoplasm] | several | - | - | -
r_1465_14_fwd_complex_formation | KLMA_20366_folding [cell envelope] → r 1465 14 fwd complex [cytoplasm] | several | - | - | -
r_1465_14_rvs_complex_formation | KLMA_20366_folding [cell envelope] → r 1465 14 rvs complex [cytoplasm] | several | - | - | -
r_1468_14_fwd_complex_formation | KLMA_20366_folding [cell envelope] → r 1468 14 fwd complex [cytoplasm] | several | - | - | -
r_1468_14_rvs_complex_formation | KLMA_20366_folding [cell envelope] → r 1468 14 rvs complex [cytoplasm] | several | - | - | -
r_1469_14_fwd_complex_formation | KLMA_20366_folding [cell envelope] → r 1469 14 fwd complex [cytoplasm] | several | - | - | -
r_1469_14_rvs_complex_formation | KLMA_20366_folding [cell envelope] → r 1469 14 rvs complex [cytoplasm] | several | - | - | -
r_1470_6_fwd_complex_formation | KLMA_20366_folding [cell envelope] → r 1470 6 fwd complex [cytoplasm] | several | - | - | -
r_1470_6_rvs_complex_formation | KLMA_20366_folding [cell envelope] → r 1470 6 rvs complex [cytoplasm] | several | - | - | -
r_1471_15_fwd_complex_formation | KLMA_20366_folding [cell envelope] → r 1471 15 fwd complex [cytoplasm] | several | - | - | -
r_1471_15_rvs_complex_formation | KLMA_20366_folding [cell envelope] → r 1471 15 rvs complex [cytoplasm] | several | - | - | -
r_1472_15_fwd_complex_formation | KLMA_20366_folding [cell envelope] → r 1472 15 fwd complex [cytoplasm] | several | - | - | -
r_1472_15_rvs_complex_formation | KLMA_20366_folding [cell envelope] → r 1472 15 rvs complex [cytoplasm] | several | - | - | -
r_1473_14_fwd_complex_formation | KLMA_20366_folding [cell envelope] → r 1473 14 fwd complex [cytoplasm] | several | - | - | -
r_1473_14_rvs_complex_formation | KLMA_20366_folding [cell envelope] → r 1473 14 rvs complex [cytoplasm] | several | - | - | -
r_1474_14_fwd_complex_formation | KLMA_20366_folding [cell envelope] → r 1474 14 fwd complex [cytoplasm] | several | - | - | -
r_1474_14_rvs_complex_formation | KLMA_20366_folding [cell envelope] → r 1474 14 rvs complex [cytoplasm] | several | - | - | -
r_1475_14_fwd_complex_formation | KLMA_20366_folding [cell envelope] → r 1475 14 fwd complex [cytoplasm] | several | - | - | -
r_1475_14_rvs_complex_formation | KLMA_20366_folding [cell envelope] → r 1475 14 rvs complex [cytoplasm] | several | - | - | -
r_1501_1_fwd_complex_formation | KLMA_20366_folding [cell envelope] → r 1501 1 fwd complex [cytoplasm] | several | - | - | -
r_1501_1_rvs_complex_formation | KLMA_20366_folding [cell envelope] → r 1501 1 rvs complex [cytoplasm] | several | - | - | -
r_1502_fwd_complex_formation | KLMA_20366_folding [cell envelope] → r 1502 fwd complex [cytoplasm] | several | - | - | -
r_1502_rvs_complex_formation | KLMA_20366_folding [cell envelope] → r 1502 rvs complex [cytoplasm] | several | - | - | -
KLMA_20368_Post_translation_PSTA_sec_BIP_NEFS_complex | 8 ATP [cytoplasm] + 8 H2O [cytoplasm] + KLMA 20368 translocate 3 [cytoplasm] → 8 H+ [cytoplasm] + 8 ADP [cytoplasm] + 8 phosphate [cytoplasm] + KLMA_20368 [endoplasmic reticulum] | several | - | - | -
KLMA_20368_ERADM_sec_Sbh1p_Sss1p_Ssh1p_Cdc48p_Ubx2p_Ufd1p_Npl4p_complex | 8 Ubiquitin for Transfer [cytoplasm] + KLMA_20368_misf_G5 [endoplasmic reticulum] → 8 Ubiquitin [cytoplasm] + KLMA 20368 misf G6 [cytoplasm] | several | - | - | -
KLMA 20368 mature GLER COPI formation Arf1p Gea1p Gea2p Rer1p Erd2p Cop1p Sec26p Sec27p Sec21p Ret2p Sec28p Ret3p | 2 H2O [cytoplasm] + 2 GTP [cytoplasm] + KLMA 20368 mature[Golgi] [Golgi] → 2 H+ [cytoplasm] + 2 phosphate [cytoplasm] + 2 GDP [cytoplasm] + KLMA 20368 mature COPI G1 [cytoplasm] | several | - | - | -
KLMA 20368 mature GLER COPI uncoating and fission Rer1p Ret2p Cop1p Sec27p Sec21p Bet1p | KLMA 20368 mature COPI G1 [cytoplasm] → KLMA_20368_mature [endoplasmic reticulum] | several | - | - | -
KLMA_20402 Signal peptidase | H2O [cytoplasm] + KLMA 20402 translocate 3 [cytoplasm] → KLMA_20402 [endoplasmic reticulum] + KLMA_20402_sp [endoplasmic reticulum] | several | - | - | -
KLMA_20402_export sp to cytosol | KLMA_20402_sp [endoplasmic reticulum] → KLMA 20402 sp [cytoplasm] | several | - | - | -
KLMA_20402_M9_Survaliancecplx formation of misfoled protein_Yos9p_Hrd1p_Hrd3p | 8 Ubiquitin for Transfer [cytoplasm] + KLMA_20402_M9_misf_G5 [endoplasmic reticulum] → 8 Ubiquitin [cytoplasm] + KLMA 20402 M9 misf G6 [cytoplasm] | several | - | - | -
KLMA 20402 M9 ERAD sec Dsk2p Rad23p Png1p Uba1p complex | KLMA 20402 M9 misf G6 [cytoplasm] → 2 N-acetyl-alpha-D-glucosamine 1-phosphate [cytoplasm] + 7 D-mannose [endoplasmic reticulum] + KLMA 20402 misfolding [cytoplasm] | several | - | - | -
KLMA 20402 M8 GNG G4 mature LDSV Arf1p Sec3p Sec5p Sec6p Sec8p Sec10p Sec15p Exo70p Exo84p Sec4p Chc1p Clc1p | H2O [cytoplasm] + GTP [cytoplasm] + KLMA 20402 M8 GNG G4 mature[Golgi] [Golgi] → H+ [cytoplasm] + phosphate [cytoplasm] + GDP [cytoplasm] + KLMA_20402_folding [cell envelope] | several | - | - | -
r_1321_11_fwd_complex_formation | KLMA_20402_folding [cell envelope] → r 1321 11 fwd complex [cytoplasm] | several | - | - | -
r_1321_11_rvs_complex_formation | KLMA_20402_folding [cell envelope] → r 1321 11 rvs complex [cytoplasm] | several | - | - | -
r_1323_11_fwd_complex_formation | KLMA_20402_folding [cell envelope] → r 1323 11 fwd complex [cytoplasm] | several | - | - | -
r_1323_11_rvs_complex_formation | KLMA_20402_folding [cell envelope] → r 1323 11 rvs complex [cytoplasm] | several | - | - | -
r_1324_11_fwd_complex_formation | KLMA_20402_folding [cell envelope] → r 1324 11 fwd complex [cytoplasm] | several | - | - | -
r_1324_11_rvs_complex_formation | KLMA_20402_folding [cell envelope] → r 1324 11 rvs complex [cytoplasm] | several | - | - | -
r_1331_11_fwd_complex_formation | KLMA_20402_folding [cell envelope] → r 1331 11 fwd complex [cytoplasm] | several | - | - | -
r_1331_11_rvs_complex_formation | KLMA_20402_folding [cell envelope] → r 1331 11 rvs complex [cytoplasm] | several | - | - | -
r_1334_11_fwd_complex_formation | KLMA_20402_folding [cell envelope] → r 1334 11 fwd complex [cytoplasm] | several | - | - | -
r_1334_11_rvs_complex_formation | KLMA_20402_folding [cell envelope] → r 1334 11 rvs complex [cytoplasm] | several | - | - | -
r_1335_11_fwd_complex_formation | KLMA_20402_folding [cell envelope] → r 1335 11 fwd complex [cytoplasm] | several | - | - | -
r_1335_11_rvs_complex_formation | KLMA_20402_folding [cell envelope] → r 1335 11 rvs complex [cytoplasm] | several | - | - | -
r_1336_11_fwd_complex_formation | KLMA_20402_folding [cell envelope] → r 1336 11 fwd complex [cytoplasm] | several | - | - | -
r_1336_11_rvs_complex_formation | KLMA_20402_folding [cell envelope] → r 1336 11 rvs complex [cytoplasm] | several | - | - | -
r_1337_11_fwd_complex_formation | KLMA_20402_folding [cell envelope] → r 1337 11 fwd complex [cytoplasm] | several | - | - | -
r_1337_11_rvs_complex_formation | KLMA_20402_folding [cell envelope] → r 1337 11 rvs complex [cytoplasm] | several | - | - | -
r_1338_11_fwd_complex_formation | KLMA_20402_folding [cell envelope] → r 1338 11 fwd complex [cytoplasm] | several | - | - | -
r_1338_11_rvs_complex_formation | KLMA_20402_folding [cell envelope] → r 1338 11 rvs complex [cytoplasm] | several | - | - | -
r_1339_11_fwd_complex_formation | KLMA_20402_folding [cell envelope] → r 1339 11 fwd complex [cytoplasm] | several | - | - | -
r_1339_11_rvs_complex_formation | KLMA_20402_folding [cell envelope] → r 1339 11 rvs complex [cytoplasm] | several | - | - | -
r_1343_11_fwd_complex_formation | KLMA_20402_folding [cell envelope] → r 1343 11 fwd complex [cytoplasm] | several | - | - | -
r_1343_11_rvs_complex_formation | KLMA_20402_folding [cell envelope] → r 1343 11 rvs complex [cytoplasm] | several | - | - | -
r_1344_11_fwd_complex_formation | KLMA_20402_folding [cell envelope] → r 1344 11 fwd complex [cytoplasm] | several | - | - | -
r_1344_11_rvs_complex_formation | KLMA_20402_folding [cell envelope] → r 1344 11 rvs complex [cytoplasm] | several | - | - | -
r_1350_11_fwd_complex_formation | KLMA_20402_folding [cell envelope] → r 1350 11 fwd complex [cytoplasm] | several | - | - | -
r_1350_11_rvs_complex_formation | KLMA_20402_folding [cell envelope] → r 1350 11 rvs complex [cytoplasm] | several | - | - | -
r_1355_11_fwd_complex_formation | KLMA_20402_folding [cell envelope] → r 1355 11 fwd complex [cytoplasm] | several | - | - | -
r_1355_11_rvs_complex_formation | KLMA_20402_folding [cell envelope] → r 1355 11 rvs complex [cytoplasm] | several | - | - | -
r_1382_12_fwd_complex_formation | KLMA_20402_folding [cell envelope] → r 1382 12 fwd complex [cytoplasm] | several | - | - | -
r_1382_12_rvs_complex_formation | KLMA_20402_folding [cell envelope] → r 1382 12 rvs complex [cytoplasm] | several | - | - | -
r_1390_11_fwd_complex_formation | KLMA_20402_folding [cell envelope] → r 1390 11 fwd complex [cytoplasm] | several | - | - | -
r_1390_11_rvs_complex_formation | KLMA_20402_folding [cell envelope] → r 1390 11 rvs complex [cytoplasm] | several | - | - | -
r_1398_11_fwd_complex_formation | KLMA_20402_folding [cell envelope] → r 1398 11 fwd complex [cytoplasm] | several | - | - | -
r_1398_11_rvs_complex_formation | KLMA_20402_folding [cell envelope] → r 1398 11 rvs complex [cytoplasm] | several | - | - | -
r_1426_10_fwd_complex_formation | KLMA_20402_folding [cell envelope] → r 1426 10 fwd complex [cytoplasm] | several | - | - | -
r_1426_10_rvs_complex_formation | KLMA_20402_folding [cell envelope] → r 1426 10 rvs complex [cytoplasm] | several | - | - | -
r_1434_10_fwd_complex_formation | KLMA_20402_folding [cell envelope] → r 1434 10 fwd complex [cytoplasm] | several | - | - | -
r_1434_10_rvs_complex_formation | KLMA_20402_folding [cell envelope] → r 1434 10 rvs complex [cytoplasm] | several | - | - | -
r_1562_11_fwd_complex_formation | KLMA_20402_folding [cell envelope] → r 1562 11 fwd complex [cytoplasm] | several | - | - | -
r_1562_11_rvs_complex_formation | KLMA_20402_folding [cell envelope] → r 1562 11 rvs complex [cytoplasm] | several | - | - | -
r_1568_11_fwd_complex_formation | KLMA_20402_folding [cell envelope] → r 1568 11 fwd complex [cytoplasm] | several | - | - | -
r_1568_11_rvs_complex_formation | KLMA_20402_folding [cell envelope] → r 1568 11 rvs complex [cytoplasm] | several | - | - | -
r_1569_11_fwd_complex_formation | KLMA_20402_folding [cell envelope] → r 1569 11 fwd complex [cytoplasm] | several | - | - | -
r_1569_11_rvs_complex_formation | KLMA_20402_folding [cell envelope] → r 1569 11 rvs complex [cytoplasm] | several | - | - | -
r_1585_11_fwd_complex_formation | KLMA_20402_folding [cell envelope] → r 1585 11 fwd complex [cytoplasm] | several | - | - | -
r_1585_11_rvs_complex_formation | KLMA_20402_folding [cell envelope] → r 1585 11 rvs complex [cytoplasm] | several | - | - | -
r_1586_11_fwd_complex_formation | KLMA_20402_folding [cell envelope] → r 1586 11 fwd complex [cytoplasm] | several | - | - | -
r_1586_11_rvs_complex_formation | KLMA_20402_folding [cell envelope] → r 1586 11 rvs complex [cytoplasm] | several | - | - | -
r_1588_11_fwd_complex_formation | KLMA_20402_folding [cell envelope] → r 1588 11 fwd complex [cytoplasm] | several | - | - | -
r_1588_11_rvs_complex_formation | KLMA_20402_folding [cell envelope] → r 1588 11 rvs complex [cytoplasm] | several | - | - | -
KLMA_20405 Signal peptidase | H2O [cytoplasm] + KLMA 20405 translocate 3 [cytoplasm] → KLMA_20405 [endoplasmic reticulum] + KLMA_20405_sp [endoplasmic reticulum] | several | - | - | -
KLMA_20405_export sp to cytosol | KLMA_20405_sp [endoplasmic reticulum] → KLMA 20405 sp [cytoplasm] | several | - | - | -
KLMA 20405 M9 ERADM sec Sbh1p Sss1p Ssh1p Cdc48p Ubx2p Ufd1p Npl4p complex | 8 Ubiquitin for Transfer [cytoplasm] + KLMA_20405_M9_misf_G5 [endoplasmic reticulum] → 8 Ubiquitin [cytoplasm] + KLMA 20405 M9 misf G6 [cytoplasm] | several | - | - | -
KLMA 20405 M9 ERAD sec Dsk2p Rad23p Png1p Uba1p complex | KLMA 20405 M9 misf G6 [cytoplasm] → 4 N-acetyl-alpha-D-glucosamine 1-phosphate [cytoplasm] + 14 D-mannose [endoplasmic reticulum] + KLMA 20405 misfolding [cytoplasm] | several | - | - | -
KLMA 20405 M8 GNG G4 mature GLER COPI formation Arf1p Gea1p Gea2p Rer1p Erd2p Cop1p Sec26p Sec27p Sec21p Ret2p Sec28p Ret3p | 2 H2O [cytoplasm] + 2 GTP [cytoplasm] + KLMA 20405 M8 GNG G4 mature[Golgi] [Golgi] → 2 H+ [cytoplasm] + 2 phosphate [cytoplasm] + 2 GDP [cytoplasm] + KLMA 20405 M8 GNG G4 mature COPI G1 [cytoplasm] | several | - | - | -
KLMA 20405 M8 GNG G4 mature GLER COPI uncoating and fission Rer1p Ret2p Cop1p Sec27p Sec21p Bet1p | KLMA 20405 M8 GNG G4 mature COPI G1 [cytoplasm] → KLMA_20405_mature [endoplasmic reticulum] | several | - | - | -
KLMA_20405_M8_GNG_G4_mature_GLER3_final demand | KLMA_20405_mature [endoplasmic reticulum] → KLMA_20405_folding [endoplasmic reticulum membrane] | several | - | - | -
r_0873_fwd_complex_formation | KLMA_20405_folding [endoplasmic reticulum membrane] → r 0873 fwd complex [cytoplasm] | several | - | - | -
r_0873_rvs_complex_formation | KLMA_20405_folding [endoplasmic reticulum membrane] → r 0873 rvs complex [cytoplasm] | several | - | - | -
Importing KLMA_20408 into n | KLMA 20408 peptide [cytoplasm] → KLMA 20408 peptide [nucleus] | several | - | - | -
export KLMA_20408 subunit from n | KLMA 20408 subunit [nucleus] → KLMA 20408 subunit [cytoplasm] | several | - | - | -
KLMA_20423 Signal peptidase | H2O [cytoplasm] + KLMA 20423 translocate 3 [cytoplasm] → KLMA_20423 [endoplasmic reticulum] + KLMA_20423_sp [endoplasmic reticulum] | several | - | - | -
KLMA_20423_export sp to cytosol | KLMA_20423_sp [endoplasmic reticulum] → KLMA 20423 sp [cytoplasm] | several | - | - | -
KLMA_20423_M9_Survaliancecplx formation of misfoled protein_Yos9p_Hrd1p_Hrd3p | 8 Ubiquitin for Transfer [cytoplasm] + KLMA_20423_M9_misf_G5 [endoplasmic reticulum] → 8 Ubiquitin [cytoplasm] + KLMA 20423 M9 misf G6 [cytoplasm] | several | - | - | -
KLMA 20423 M9 ERAD sec Dsk2p Rad23p Png1p Uba1p complex | KLMA 20423 M9 misf G6 [cytoplasm] → 2 N-acetyl-alpha-D-glucosamine 1-phosphate [cytoplasm] + 7 D-mannose [endoplasmic reticulum] + KLMA 20423 misfolding [cytoplasm] | several | - | - | -
KLMA 20423 M8 GNG G4 mature LDSV Arf1p Sec3p Sec5p Sec6p Sec8p Sec10p Sec15p Exo70p Exo84p Sec4p Chc1p Clc1p | H2O [cytoplasm] + GTP [cytoplasm] + KLMA 20423 M8 GNG G4 mature[Golgi] [Golgi] → H+ [cytoplasm] + phosphate [cytoplasm] + GDP [cytoplasm] + KLMA_20423_folding [cell envelope] | several | - | - | -
r_1511_3_fwd_complex_formation | KLMA_20423_folding [cell envelope] → r 1511 3 fwd complex [cytoplasm] | several | - | - | -
r_1511_3_rvs_complex_formation | KLMA_20423_folding [cell envelope] → r 1511 3 rvs complex [cytoplasm] | several | - | - | -
r_1512_3_fwd_complex_formation | KLMA_20423_folding [cell envelope] → r 1512 3 fwd complex [cytoplasm] | several | - | - | -
r_1512_3_rvs_complex_formation | KLMA_20423_folding [cell envelope] → r 1512 3 rvs complex [cytoplasm] | several | - | - | -
r_1517_3_fwd_complex_formation | KLMA_20423_folding [cell envelope] → r 1517 3 fwd complex [cytoplasm] | several | - | - | -
r_1517_3_rvs_complex_formation | KLMA_20423_folding [cell envelope] → r 1517 3 rvs complex [cytoplasm] | several | - | - | -
r_1518_3_fwd_complex_formation | KLMA_20423_folding [cell envelope] → r 1518 3 fwd complex [cytoplasm] | several | - | - | -
r_1518_3_rvs_complex_formation | KLMA_20423_folding [cell envelope] → r 1518 3 rvs complex [cytoplasm] | several | - | - | -
r_1554_8_fwd_complex_formation | KLMA_20423_folding [cell envelope] → r 1554 8 fwd complex [cytoplasm] | several | - | - | -
r_1554_8_rvs_complex_formation | KLMA_20423_folding [cell envelope] → r 1554 8 rvs complex [cytoplasm] | several | - | - | -
r_1608_4_fwd_complex_formation | KLMA_20423_folding [cell envelope] → r 1608 4 fwd complex [cytoplasm] | several | - | - | -
r_1608_4_rvs_complex_formation | KLMA_20423_folding [cell envelope] → r 1608 4 rvs complex [cytoplasm] | several | - | - | -
r_1668_3_fwd_complex_formation | KLMA_20423_folding [cell envelope] → r 1668 3 fwd complex [cytoplasm] | several | - | - | -
r_1668_3_rvs_complex_formation | KLMA_20423_folding [cell envelope] → r 1668 3 rvs complex [cytoplasm] | several | - | - | -
r_1700_3_fwd_complex_formation | KLMA_20423_folding [cell envelope] → r 1700 3 fwd complex [cytoplasm] | several | - | - | -
r_1700_3_rvs_complex_formation | KLMA_20423_folding [cell envelope] → r 1700 3 rvs complex [cytoplasm] | several | - | - | -
KLMA_20424 Signal peptidase | H2O [cytoplasm] + KLMA 20424 translocate 3 [cytoplasm] → KLMA_20424 [endoplasmic reticulum] + KLMA_20424_sp [endoplasmic reticulum] | several | - | - | -
KLMA_20424_OG_EROG_Pmt2p_Pmt5p_Pmt1p_Pmt6p_Pmt4p_Pmt3p_complex ER O-glycosylation | dolichyl D-mannosyl phosphate [endoplasmic reticulum] + KLMA_20424 [endoplasmic reticulum] → dolichyl phosphate[endoplasmic reticulum] + KLMA_20424_OG_M1 [endoplasmic reticulum] | several | - | - | -
KLMA_20424_export sp to cytosol | KLMA_20424_sp [endoplasmic reticulum] → KLMA 20424 sp [cytoplasm] | several | - | - | -
KLMA_20424_OG_M1_Survaliancecplx formation of misfoled protein_Yos9p_Hrd1p_Hrd3p | 8 Ubiquitin for Transfer [cytoplasm] + KLMA_20424_OG_M1_misf_G5 [endoplasmic reticulum] → 8 Ubiquitin [cytoplasm] + KLMA 20424 OG M1 misf G6 [cytoplasm] | several | - | - | -
KLMA 20424 OG M1 ERAD sec Dsk2p Rad23p Png1p Uba1p complex | KLMA 20424 OG M1 misf G6 [cytoplasm] → D-mannose [endoplasmic reticulum] + KLMA 20424 misfolding [cytoplasm] | several | - | - | -
KLMA 20424 OG M1 GOG G2 mature LDSV Arf1p Sec3p Sec5p Sec6p Sec8p Sec10p Sec15p Exo70p Exo84p Sec4p Chc1p Clc1p | H2O [cytoplasm] + GTP [cytoplasm] + KLMA 20424 OG M1 GOG G2 mature[Golgi] [Golgi] → H+ [cytoplasm] + phosphate [cytoplasm] + GDP [cytoplasm] + KLMA_20424_folding [cell envelope] | several | - | - | -
r_1223_10_complex_formation | KLMA_20424_folding [cell envelope] → r 1223 10 complex [cytoplasm] | several | - | - | -
r_1225_10_complex_formation | KLMA_20424_folding [cell envelope] → r 1225 10 complex [cytoplasm] | several | - | - | -
r_1227_9_complex_formation | KLMA_20424_folding [cell envelope] → r 1227 9 complex [cytoplasm] | several | - | - | -
r_1229_9_complex_formation | KLMA_20424_folding [cell envelope] → r 1229 9 complex [cytoplasm] | several | - | - | -
r_1231_9_complex_formation | KLMA_20424_folding [cell envelope] → r 1231 9 complex [cytoplasm] | several | - | - | -
r_1280_9_complex_formation | KLMA_20424_folding [cell envelope] → r 1280 9 complex [cytoplasm] | several | - | - | -
r_1287_9_complex_formation | KLMA_20424_folding [cell envelope] → r 1287 9 complex [cytoplasm] | several | - | - | -
r_1290_9_complex_formation | KLMA_20424_folding [cell envelope] → r 1290 9 complex [cytoplasm] | several | - | - | -
r_1300_8_complex_formation | KLMA_20424_folding [cell envelope] → r 1300 8 complex [cytoplasm] | several | - | - | -
r_1302_9_complex_formation | KLMA_20424_folding [cell envelope] → r 1302 9 complex [cytoplasm] | several | - | - | -
sec_SEC61C_complex_formation | KLMA_60198_folding [endoplasmic reticulum membrane] + KLMA_20424_folding [cell envelope] + KLMA_80337_folding [endoplasmic reticulum membrane] → sec_SEC61C_complex [endoplasmic reticulum membrane] | several | - | - | -
sec_SEC61SEC63C_complex_formation | KLMA_60198_folding [endoplasmic reticulum membrane] + KLMA_20424_folding [cell envelope] + KLMA_10811_folding [endoplasmic reticulum] + KLMA_30456_folding [endoplasmic reticulum] + KLMA_80337_folding [endoplasmic reticulum membrane] + KLMA_10793_folding [endoplasmic reticulum membrane] + KLMA 50133 folding [cytoplasm] → sec_SEC61SEC63C_complex [endoplasmic reticulum membrane] | several | - | - | -
KLMA_20433_Post_translation_PSTA_sec_BIP_NEFS_complex | 9 ATP [cytoplasm] + 9 H2O [cytoplasm] + KLMA 20433 translocate 3 [cytoplasm] → 9 H+ [cytoplasm] + 9 ADP [cytoplasm] + 9 phosphate [cytoplasm] + KLMA_20433 [endoplasmic reticulum] | several | - | - | -
KLMA_20433_Survaliancecplx formation of misfoled protein_Yos9p_Hrd1p_Hrd3p | 8 Ubiquitin for Transfer [cytoplasm] + KLMA_20433_misf_G5 [endoplasmic reticulum] → 8 Ubiquitin [cytoplasm] + KLMA 20433 misf G6 [cytoplasm] | several | - | - | -
KLMA 20433 mature LDSV Arf1p Sec3p Sec5p Sec6p Sec8p Sec10p Sec15p Exo70p Exo84p Sec4p Chc1p Clc1p | H2O [cytoplasm] + GTP [cytoplasm] + KLMA 20433 mature[Golgi] [Golgi] → H+ [cytoplasm] + phosphate [cytoplasm] + GDP [cytoplasm] + KLMA_20433_folding [cell envelope] | several | - | - | -
r_1592_complex_formation | KLMA_20433_folding [cell envelope] → r 1592 complex [cytoplasm] | several | - | - | -
r_1595_complex_formation | KLMA_20433_folding [cell envelope] → r 1595 complex [cytoplasm] | several | - | - | -
r_1675_complex_formation | KLMA_20433_folding [cell envelope] → r 1675 complex [cytoplasm] | several | - | - | -
r_1684_complex_formation | KLMA_20433_folding [cell envelope] → r 1684 complex [cytoplasm] | several | - | - | -
r_1692_complex_formation | KLMA_20433_folding [cell envelope] → r 1692 complex [cytoplasm] | several | - | - | -
r_1715_complex_formation | KLMA_20433_folding [cell envelope] → r 1715 complex [cytoplasm] | several | - | - | -
r_1718_complex_formation | KLMA_20433_folding [cell envelope] → r 1718 complex [cytoplasm] | several | - | - | -
KLMA_20462_Post_translation_PSTA_sec_BIP_NEFS_complex | 15 ATP [cytoplasm] + 15 H2O [cytoplasm] + KLMA 20462 translocate 3 [cytoplasm] → 15 H+ [cytoplasm] + 15 ADP [cytoplasm] + 15 phosphate [cytoplasm] + KLMA_20462 [endoplasmic reticulum] | several | - | - | -
KLMA_20462_Survaliancecplx formation of misfoled protein_Yos9p_Hrd1p_Hrd3p | 8 Ubiquitin for Transfer [cytoplasm] + KLMA_20462_misf_G5 [endoplasmic reticulum] → 8 Ubiquitin [cytoplasm] + KLMA 20462 misf G6 [cytoplasm] | several | - | - | -
KLMA 20462 mature LDSV Arf1p Sec3p Sec5p Sec6p Sec8p Sec10p Sec15p Exo70p Exo84p Sec4p Chc1p Clc1p | H2O [cytoplasm] + GTP [cytoplasm] + KLMA 20462 mature[Golgi] [Golgi] → H+ [cytoplasm] + phosphate [cytoplasm] + GDP [cytoplasm] + KLMA_20462_folding [cell envelope] | several | - | - | -
r_1396_6_complex_formation | KLMA_20462_folding [cell envelope] → r 1396 6 complex [cytoplasm] | several | - | - | -
r_1397_complex_formation | KLMA_20462_folding [cell envelope] → r 1397 complex [cytoplasm] | several | - | - | -
Importing KLMA_20466 into mm | KLMA 20466 peptide [cytoplasm] → KLMA_20466_peptide [mitochondrial membrane] | several | - | - | -
export KLMA_20466 subunit from mm | KLMA_20466_subunit [mitochondrial membrane] → KLMA 20466 subunit [cytoplasm] | several | - | - | -
KLMA_20468 Signal peptidase | H2O [cytoplasm] + KLMA 20468 translocate 3 [cytoplasm] → KLMA_20468 [endoplasmic reticulum] + KLMA_20468_sp [endoplasmic reticulum] | several | - | - | -
KLMA_20468_OG_EROG_Pmt2p_Pmt5p_Pmt1p_Pmt6p_Pmt4p_Pmt3p_complex ER O-glycosylation | 3 dolichyl D-mannosyl phosphate [endoplasmic reticulum] + KLMA_20468 [endoplasmic reticulum] → 3 dolichyl phosphate[endoplasmic reticulum] + KLMA_20468_OG_M1 [endoplasmic reticulum] | several | - | - | -
KLMA_20468_export sp to cytosol | KLMA_20468_sp [endoplasmic reticulum] → KLMA 20468 sp [cytoplasm] | several | - | - | -
KLMA_20468_OG_M1_M9_Survaliancecplx formation of misfoled protein_Yos9p_Hrd1p_Hrd3p | 8 Ubiquitin for Transfer [cytoplasm] + KLMA_20468_OG_M1_M9_misf_G5 [endoplasmic reticulum] → 8 Ubiquitin [cytoplasm] + KLMA 20468 OG M1 M9 misf G6 [cytoplasm] | several | - | - | -
KLMA 20468 OG M1 M9 ERAD sec Dsk2p Rad23p Png1p Uba1p complex | KLMA 20468 OG M1 M9 misf G6 [cytoplasm] → 6 N-acetyl-alpha-D-glucosamine 1-phosphate [cytoplasm] + 24 D-mannose [endoplasmic reticulum] + KLMA 20468 misfolding [cytoplasm] | several | - | - | -
KLMA 20468 OG M1 M8 GNG G4 GOG G2 mature transportFromGolgiToOthercompartment | KLMA 20468 OG M1 M8 GNG G4 GOG G2 mature[Golgi] [Golgi] → KLMA 20468 folding [mitochondrion] | several | - | - | -
r_0113_2_fwd_complex_formation | KLMA 20468 folding [mitochondrion] → r 0113 2 fwd complex [cytoplasm] | several | - | - | -
r_0113_2_rvs_complex_formation | KLMA 20468 folding [mitochondrion] → r 0113 2 rvs complex [cytoplasm] | several | - | - | -
KLMA_20471 Signal peptidase | H2O [cytoplasm] + KLMA 20471 translocate 3 [cytoplasm] → KLMA_20471 [endoplasmic reticulum] + KLMA_20471_sp [endoplasmic reticulum] | several | - | - | -
KLMA_20471_OG_EROG_Pmt2p_Pmt5p_Pmt1p_Pmt6p_Pmt4p_Pmt3p_complex ER O-glycosylation | dolichyl D-mannosyl phosphate [endoplasmic reticulum] + KLMA_20471 [endoplasmic reticulum] → dolichyl phosphate[endoplasmic reticulum] + KLMA_20471_OG_M1 [endoplasmic reticulum] | several | - | - | -
KLMA_20471_export sp to cytosol | KLMA_20471_sp [endoplasmic reticulum] → KLMA 20471 sp [cytoplasm] | several | - | - | -
KLMA_20471_OG_M1_M9_Survaliancecplx formation of misfoled protein_Yos9p_Hrd1p_Hrd3p | 8 Ubiquitin for Transfer [cytoplasm] + KLMA_20471_OG_M1_M9_misf_G5 [endoplasmic reticulum] → 8 Ubiquitin [cytoplasm] + KLMA 20471 OG M1 M9 misf G6 [cytoplasm] | several | - | - | -
KLMA 20471 OG M1 M9 ERAD sec Dsk2p Rad23p Png1p Uba1p complex | KLMA 20471 OG M1 M9 misf G6 [cytoplasm] → 14 N-acetyl-alpha-D-glucosamine 1-phosphate [cytoplasm] + 50 D-mannose [endoplasmic reticulum] + KLMA 20471 misfolding [cytoplasm] | several | - | - | -
KLMA 20471 OG M1 M8 GNG G4 GOG G2 mature LDSV Arf1p Sec3p Sec5p Sec6p Sec8p Sec10p Sec15p Exo70p Exo84p Sec4p Chc1p Clc1p | H2O [cytoplasm] + GTP [cytoplasm] + KLMA 20471 OG M1 M8 GNG G4 GOG G2 mature[Golgi] [Golgi] → H+ [cytoplasm] + phosphate [cytoplasm] + GDP [cytoplasm] + KLMA_20471_folding [cell envelope] | several | - | - | -
r_1220_1_complex_formation | KLMA_20471_folding [cell envelope] → r 1220 1 complex [cytoplasm] | several | - | - | -
r_1238_1_complex_formation | KLMA_20471_folding [cell envelope] → r 1238 1 complex [cytoplasm] | several | - | - | -
r_1244_1_complex_formation | KLMA_20471_folding [cell envelope] → r 1244 1 complex [cytoplasm] | several | - | - | -
r_1246_1_complex_formation | KLMA_20471_folding [cell envelope] → r 1246 1 complex [cytoplasm] | several | - | - | -
r_1248_1_complex_formation | KLMA_20471_folding [cell envelope] → r 1248 1 complex [cytoplasm] | several | - | - | -
r_1250_1_complex_formation | KLMA_20471_folding [cell envelope] → r 1250 1 complex [cytoplasm] | several | - | - | -
r_1252_1_complex_formation | KLMA_20471_folding [cell envelope] → r 1252 1 complex [cytoplasm] | several | - | - | -
r_1254_1_complex_formation | KLMA_20471_folding [cell envelope] → r 1254 1 complex [cytoplasm] | several | - | - | -
r_1256_1_complex_formation | KLMA_20471_folding [cell envelope] → r 1256 1 complex [cytoplasm] | several | - | - | -
r_1258_1_complex_formation | KLMA_20471_folding [cell envelope] → r 1258 1 complex [cytoplasm] | several | - | - | -
r_1260_1_complex_formation | KLMA_20471_folding [cell envelope] → r 1260 1 complex [cytoplasm] | several | - | - | -
r_1262_1_complex_formation | KLMA_20471_folding [cell envelope] → r 1262 1 complex [cytoplasm] | several | - | - | -
r_1264_1_complex_formation | KLMA_20471_folding [cell envelope] → r 1264 1 complex [cytoplasm] | several | - | - | -
r_1266_1_complex_formation | KLMA_20471_folding [cell envelope] → r 1266 1 complex [cytoplasm] | several | - | - | -
r_1268_1_complex_formation | KLMA_20471_folding [cell envelope] → r 1268 1 complex [cytoplasm] | several | - | - | -
r_1270_1_complex_formation | KLMA_20471_folding [cell envelope] → r 1270 1 complex [cytoplasm] | several | - | - | -
r_1272_1_complex_formation | KLMA_20471_folding [cell envelope] → r 1272 1 complex [cytoplasm] | several | - | - | -
r_1274_1_complex_formation | KLMA_20471_folding [cell envelope] → r 1274 1 complex [cytoplasm] | several | - | - | -
r_1282_1_complex_formation | KLMA_20471_folding [cell envelope] → r 1282 1 complex [cytoplasm] | several | - | - | -
r_1284_1_complex_formation | KLMA_20471_folding [cell envelope] → r 1284 1 complex [cytoplasm] | several | - | - | -
r_1294_1_complex_formation | KLMA_20471_folding [cell envelope] → r 1294 1 complex [cytoplasm] | several | - | - | -
r_1303_1_complex_formation | KLMA_20471_folding [cell envelope] → r 1303 1 complex [cytoplasm] | several | - | - | -
r_1305_1_complex_formation | KLMA_20471_folding [cell envelope] → r 1305 1 complex [cytoplasm] | several | - | - | -
Importing KLMA_20484 into m | KLMA 20484 peptide [cytoplasm] → KLMA 20484 peptide [mitochondrion] | several | - | - | -
export KLMA_20484 subunit from m | KLMA 20484 subunit [mitochondrion] → KLMA 20484 subunit [cytoplasm] | several | - | - | -
KLMA_20485 Signal peptidase | H2O [cytoplasm] + KLMA 20485 translocate 3 [cytoplasm] → KLMA_20485 [endoplasmic reticulum] + KLMA_20485_sp [endoplasmic reticulum] | several | - | - | -
KLMA_20485_export sp to cytosol | KLMA_20485_sp [endoplasmic reticulum] → KLMA 20485 sp [cytoplasm] | several | - | - | -
KLMA_20485_M9_Survaliancecplx formation of misfoled protein_Yos9p_Hrd1p_Hrd3p | 8 Ubiquitin for Transfer [cytoplasm] + KLMA_20485_M9_misf_G5 [endoplasmic reticulum] → 8 Ubiquitin [cytoplasm] + KLMA 20485 M9 misf G6 [cytoplasm] | several | - | - | -
KLMA 20485 M9 ERAD sec Dsk2p Rad23p Png1p Uba1p complex | KLMA 20485 M9 misf G6 [cytoplasm] → 2 N-acetyl-alpha-D-glucosamine 1-phosphate [cytoplasm] + 7 D-mannose [endoplasmic reticulum] + KLMA 20485 misfolding [cytoplasm] | several | - | - | -
KLMA 20485 M8 GNG G4 mature LDSV Arf1p Sec3p Sec5p Sec6p Sec8p Sec10p Sec15p Exo70p Exo84p Sec4p Chc1p Clc1p | H2O [cytoplasm] + GTP [cytoplasm] + KLMA 20485 M8 GNG G4 mature[Golgi] [Golgi] → H+ [cytoplasm] + phosphate [cytoplasm] + GDP [cytoplasm] + KLMA_20485_folding [cell envelope] | several | - | - | -
r_1405_7_fwd_complex_formation | KLMA_20485_folding [cell envelope] → r 1405 7 fwd complex [cytoplasm] | several | - | - | -
r_1405_7_rvs_complex_formation | KLMA_20485_folding [cell envelope] → r 1405 7 rvs complex [cytoplasm] | several | - | - | -
r_1407_7_fwd_complex_formation | KLMA_20485_folding [cell envelope] → r 1407 7 fwd complex [cytoplasm] | several | - | - | -
r_1407_7_rvs_complex_formation | KLMA_20485_folding [cell envelope] → r 1407 7 rvs complex [cytoplasm] | several | - | - | -
r_1408_6_fwd_complex_formation | KLMA_20485_folding [cell envelope] → r 1408 6 fwd complex [cytoplasm] | several | - | - | -
r_1408_6_rvs_complex_formation | KLMA_20485_folding [cell envelope] → r 1408 6 rvs complex [cytoplasm] | several | - | - | -
r_1409_7_fwd_complex_formation | KLMA_20485_folding [cell envelope] → r 1409 7 fwd complex [cytoplasm] | several | - | - | -
r_1409_7_rvs_complex_formation | KLMA_20485_folding [cell envelope] → r 1409 7 rvs complex [cytoplasm] | several | - | - | -
r_1410_4_fwd_complex_formation | KLMA_20485_folding [cell envelope] → r 1410 4 fwd complex [cytoplasm] | several | - | - | -
r_1410_4_rvs_complex_formation | KLMA_20485_folding [cell envelope] → r 1410 4 rvs complex [cytoplasm] | several | - | - | -
r_1411_4_fwd_complex_formation | KLMA_20485_folding [cell envelope] → r 1411 4 fwd complex [cytoplasm] | several | - | - | -